# Aminoacyl-tRNA biosynthesis - Cedecea neteri ND14a
KEGG pathway cen00970
Organism: Cedecea neteri ND14a (Prokaryotes > Bacteria > Enterobacteria > Cedecea)
Derived from the reference map by orthology, which does not show that the pathway is active here.
Class: Genetic Information Processing > Translation

## Reactions
  L-Tyrosine => L-Tyrosyl-tRNA(Tyr). ATP + L-Tyrosine + tRNA(Tyr) <=> AMP + Diphosphate + L-Tyrosyl-tRNA(Tyr) (R02918, EC 6.1.1.1). Catalysed by tyrosyl-tRNA synthetase: LH86_14215.
  L-Alanine => L-Alanyl-tRNA. ATP + L-Alanine + tRNA(Ala) <=> AMP + Diphosphate + L-Alanyl-tRNA (R03038, EC 6.1.1.7). Catalysed by alanyl-tRNA synthetase: LH86_00825.
  L-Arginine => L-Arginyl-tRNA(Arg). ATP + L-Arginine + tRNA(Arg) <=> AMP + Diphosphate + L-Arginyl-tRNA(Arg) (R03646, EC 6.1.1.19). Catalysed by arginyl-tRNA synthetase: LH86_18145.
  L-Asparagine => L-Asparaginyl-tRNA(Asn). ATP + L-Asparagine + tRNA(Asn) <=> AMP + Diphosphate + L-Asparaginyl-tRNA(Asn) (R03648, EC 6.1.1.22). Catalysed by asparaginyl-tRNA synthetase: LH86_12260.
  L-Asparaginyl-tRNA(Asn) => L-Aspartyl-tRNA(Asn). L-Asparaginyl-tRNA(Asn) + L-Glutamate + Orthophosphate + ADP <=> L-Aspartyl-tRNA(Asn) + L-Glutamine + ATP + H2O (R04212, EC 6.3.5.6). Catalysed by aspartyl-tRNA(Asn)/glutamyl-tRNA(Gln) amidotransferase subunit A: LH86_21650.
  L-Cysteine => L-Cysteinyl-tRNA(Cys). ATP + L-Cysteine + tRNA(Cys) <=> AMP + Diphosphate + L-Cysteinyl-tRNA(Cys) (R03650, EC 6.1.1.16). Catalysed by cysteinyl-tRNA synthetase: cysS (LH86_21080).
  L-Glutamine => Glutaminyl-tRNA. ATP + L-Glutamine + tRNA(Gln) <=> AMP + Diphosphate + Glutaminyl-tRNA (R03652, EC 6.1.1.18). Catalysed by glutaminyl-tRNA synthetase: LH86_10985.
  Glutaminyl-tRNA => L-Glutamyl-tRNA(Gln). Glutaminyl-tRNA + L-Glutamate + Orthophosphate + ADP <=> L-Glutamyl-tRNA(Gln) + L-Glutamine + ATP + H2O (R03905, EC 6.3.5.7). Catalysed by aspartyl-tRNA(Asn)/glutamyl-tRNA(Gln) amidotransferase subunit A: LH86_21650.
  Glycine => Glycyl-tRNA(Gly). ATP + Glycine + tRNA(Gly) <=> AMP + Diphosphate + Glycyl-tRNA(Gly) (R03654, EC 6.1.1.14). Catalysed by glycyl-tRNA synthetase alpha chain: LH86_04920; glycyl-tRNA synthetase beta chain: LH86_04915.
  L-Histidine => L-Histidyl-tRNA(His). ATP + L-Histidine + tRNA(His) <=> AMP + Diphosphate + L-Histidyl-tRNA(His) (R03655, EC 6.1.1.21). Catalysed by histidyl-tRNA synthetase: hisS (LH86_21680).
  L-Isoleucine => L-Isoleucyl-tRNA(Ile). ATP + L-Isoleucine + tRNA(Ile) <=> AMP + Diphosphate + L-Isoleucyl-tRNA(Ile) (R03656, EC 6.1.1.5). Catalysed by isoleucyl-tRNA synthetase: ileS (LH86_08765).
  L-Leucine => L-Leucyl-tRNA. ATP + L-Leucine + tRNA(Leu) <=> AMP + Diphosphate + L-Leucyl-tRNA (R03657, EC 6.1.1.4). Catalysed by leucyl-tRNA synthetase: leuS (LH86_10855).
  L-Lysine => L-Lysyl-tRNA. ATP + L-Lysine + tRNA(Lys) <=> AMP + Diphosphate + L-Lysyl-tRNA (R03658, EC 6.1.1.6). Catalysed by lysyl-tRNA synthetase, class II: lysS (LH86_01595).
  L-Methionine => L-Methionyl-tRNA. ATP + L-Methionine + tRNA(Met) <=> AMP + Diphosphate + L-Methionyl-tRNA (R03659, EC 6.1.1.10). Catalysed by methionyl-tRNA synthetase: metG (LH86_19600).
  L-Methionyl-tRNA + 10-Formyltetrahydrofolate <=> Tetrahydrofolate + N-Formylmethionyl-tRNA (R03940, EC 2.1.2.9). Catalysed by methionyl-tRNA formyltransferase: fmt (LH86_03275).
  L-Phenylalanine => L-Phenylalanyl-tRNA(Phe). ATP + L-Phenylalanine + tRNA(Phe) <=> AMP + Diphosphate + L-Phenylalanyl-tRNA(Phe) (R03660, EC 6.1.1.20). Catalysed by phenylalanyl-tRNA synthetase alpha chain: LH86_13825; phenylalanyl-tRNA synthetase beta chain: pheT (LH86_13830).
  L-Proline => L-Prolyl-tRNA(Pro). ATP + L-Proline + tRNA(Pro) <=> AMP + Diphosphate + L-Prolyl-tRNA(Pro) (R03661, EC 6.1.1.15). Catalysed by prolyl-tRNA synthetase: LH86_09455.
  L-Serine => L-Seryl-tRNA(Ser). ATP + L-Serine + tRNA(Ser) <=> AMP + Diphosphate + L-Seryl-tRNA(Ser) (R03662, EC 6.1.1.11). Catalysed by seryl-tRNA synthetase: LH86_12105.
  L-Threonine => L-Threonyl-tRNA(Thr). ATP + L-Threonine + tRNA(Thr) <=> AMP + Diphosphate + L-Threonyl-tRNA(Thr) (R03663, EC 6.1.1.3). Catalysed by threonyl-tRNA synthetase: thrS (LH86_13805).
  L-Tryptophan => L-Tryptophanyl-tRNA(Trp). ATP + L-Tryptophan + tRNA(Trp) <=> AMP + Diphosphate + L-Tryptophanyl-tRNA(Trp) (R03664, EC 6.1.1.2). Catalysed by tryptophanyl-tRNA synthetase: LH86_00905, LH86_03670.
  L-Valine => L-Valyl-tRNA(Val). ATP + L-Valine + tRNA(Val) <=> AMP + Diphosphate + L-Valyl-tRNA(Val) (R03665, EC 6.1.1.9). Catalysed by valyl-tRNA synthetase: LH86_02515.
  L-Aspartate => L-Aspartyl-tRNA(Asp). tRNA(Asp) + L-Aspartate + ATP <=> L-Aspartyl-tRNA(Asp) + Diphosphate + AMP (R05577, EC 6.1.1.12). Catalysed by aspartyl-tRNA synthetase: LH86_18095.
  L-Glutamate => L-Glutamyl-tRNA(Glu). tRNA(Glu) + L-Glutamate + ATP <=> L-Glutamyl-tRNA(Glu) + Diphosphate + AMP (R05578, EC 6.1.1.17). Catalysed by glutamyl-tRNA synthetase: gltX (LH86_20765).
  L-Serine => L-Seryl-tRNA(Sec). ATP + L-Serine + tRNA(Sec) <=> AMP + Diphosphate + L-Seryl-tRNA(Sec) (R08218, EC 6.1.1.11). Catalysed by seryl-tRNA synthetase: LH86_12105.
  L-Seryl-tRNA(Sec) => L-Selenocysteinyl-tRNA(Sec). L-Seryl-tRNA(Sec) + Selenophosphoric acid <=> L-Selenocysteinyl-tRNA(Sec) + Orthophosphate (R08219, EC 2.9.1.1). Catalysed by L-seryl-tRNA(Ser) seleniumtransferase: LH86_04340, LH86_07335.

## Other genes on the map
  LH86_20745: tRNA-Ala [K14218]
  LH86_20750: tRNA-Ala [K14218]
  LH86_00310: tRNA-Ala [K14218]
  LH86_03220: tRNA-Ala [K14218]
  LH86_06250: tRNA-Ala [K14218]
  LH86_00810: tRNA-Arg [K14219]
  LH86_06000: tRNA-Arg [K14219]
  LH86_00800: tRNA-Arg [K14219]
  LH86_00795: tRNA-Arg [K14219]
  LH86_00805: tRNA-Arg [K14219]
  LH86_20565: tRNA-Arg [K14219]
  LH86_10665: tRNA-Arg [K14219]
  LH86_18765: tRNA-Asn [K14220]
  LH86_18935: tRNA-Asn [K14220]
  LH86_18885: tRNA-Asn [K14220]
  LH86_19020: tRNA-Asn [K14220]
  LH86_05845: tRNA-Asp [K14221]
  LH86_09565: tRNA-Asp [K14221]
  LH86_09510: tRNA-Asp [K14221]
  LH86_18340: tRNA-Cys [K14222]
  LH86_10920: tRNA-Gln [K14223]
  LH86_10935: tRNA-Gln [K14223]
  LH86_10940: tRNA-Gln [K14223]
  LH86_10925: tRNA-Gln [K14223]
  LH86_05285: tRNA-Glu [K14224]
  LH86_09495: tRNA-Glu [K14224]
  LH86_06445: tRNA-Glu [K14224]
  LH86_05830: tRNA-Glu [K14224]
  LH86_07500: tRNA-Gly [K14225]
  LH86_18345: tRNA-Gly [K14225]
  LH86_07505: tRNA-Gly [K14225]
  LH86_07510: tRNA-Gly [K14225]
  LH86_01565: tRNA-Gly [K14225]
  LH86_06290: tRNA-Gly [K14225]
  LH86_06005: tRNA-His [K14226]
  LH86_00315: tRNA-Ile [K14227]
  LH86_06245: tRNA-Ile [K14227]
  LH86_03225: tRNA-Ile [K14227]
  LH86_02465: tRNA-Leu [K14228]
  LH86_02765: tRNA-Leu [K14228]
  LH86_18335: tRNA-Leu [K14228]
  LH86_06010: tRNA-Leu [K14228]
  LH86_08505: tRNA-Leu [K14228]
  LH86_08500: tRNA-Leu [K14228]
  LH86_08495: tRNA-Leu [K14228]
  LH86_10945: tRNA-Leu [K14228]
  LH86_11195: tRNA-Lys [K14229]
  LH86_11200: tRNA-Lys [K14229]
  LH86_11205: tRNA-Lys [K14229]
  LH86_20785: tRNA-Lys [K14229]
  LH86_10930: tRNA-Met [K14230]
  LH86_10950: tRNA-Met [K14230]
  LH86_01280: tRNA-Met [K14230]
  LH86_02760: tRNA-Met [K14230]
  LH86_01275: tRNA-Met [K14230]
  LH86_08330: tRNA-Met [K14230]
  LH86_01975: tRNA-Phe [K14231]
  LH86_07125: tRNA-Phe [K14231]
  LH86_19975: tRNA-Pro [K14232]
  LH86_06015: tRNA-Pro [K14232]
  LH86_06020: tRNA-Pro [K14232]
  LH86_12665: tRNA-Ser [K14233]
  LH86_12690: tRNA-Ser [K14233]
  LH86_00815: tRNA-Ser [K14233]
  LH86_12455: tRNA-Ser [K14233]
  LH86_18755: tRNA-Ser [K14233]
  LH86_03205: tRNA-Thr [K14234]
  LH86_09695: tRNA-Thr [K14234]
  LH86_06295: tRNA-Thr [K14234]
  LH86_06280: tRNA-Thr [K14234]
  LH86_05850: tRNA-Trp [K14235]
  LH86_06285: tRNA-Tyr [K14236]
  LH86_17255: tRNA-Tyr [K14236]
  LH86_17260: tRNA-Tyr [K14236]
  LH86_14010: tRNA-Val [K14237]
  LH86_14045: tRNA-Val [K14237]
  LH86_20770: tRNA-Val [K14237]
  LH86_20775: tRNA-Val [K14237]
  LH86_20780: tRNA-Val [K14237]
  LH86_14040: tRNA-Val [K14237]
